AGORA2 Salmonella enterica subsp enterica serovar Newport str Levine 15: Glutamate metabolism
Organism: Salmonella enterica subsp enterica serovar Newport str Levine 15
12 reactions and 19 genes.

- D-Glutamate ⇌ 5-Oxo-D-proline + Water in the cytosol. D-Glutamate hydro-lyase (cyclizing), encoded by SEENLE15_RS06190.
- D-Glutamate ⇌ L-glutamate in the cytosol. glutamate racemase (EC 5.1.1.3), encoded by 930779.3.1898.peg. MetaNetX MNXR31606.
- 2-Oxoglutarate + L-alanine ⇌ L-glutamate + Pyruvate in the cytosol. L-Alanine Transaminase (EC 2.6.1.2), encoded by 930779.3.363.peg. Rhea 19456; KEGG R00258; MetaNetX MNXR95698.
- ATP + L-glutamate + proton ⇌ ADP + L-Glutamyl 1-phosphate in the cytosol. ATP:L-glutamate 1-phosphotransferase, encoded by WP_000111274.1 or SEENLE15_RS04050.
- ATP + L-glutamate + Ammonium → ADP + L-glutamine + proton + hydrogenphosphate in the cytosol. Glutamine Synthetase (EC 6.3.1.2), encoded by 930779.3.2034_18.peg. Rhea 16172; KEGG R00253; MetaNetX MNXR100024.
- L-glutamine + Water → L-glutamate + Ammonium in the cytosol. glutaminase (EC 1.4.1.13, 1.4.7.1, 3.5.1.2, 3.5.1.38, 4.3.3.6, 6.3.4.2, 6.3.5.2, 6.3.5.4, 6.3.5.5), encoded by 930779.3.708.peg. Rhea 15892; KEGG R00256; MetaNetX MNXR100030.
- L-glutamate + proton → 4-Aminobutanoate + Carbon dioxide in the cytosol. Glutamate Decarboxylase (EC 4.1.1.15), encoded by WP_000978704.1 or WP_001278580.1. Rhea 17788; KEGG R00261; MetaNetX MNXR95942.
- 4-Aminobutanoate + 2-Oxoglutarate → L-glutamate + Succinic semialdehyde in the cytosol. 4-aminobutyrate transaminase (EC 2.6.1.19), encoded by SEENLE15_RS05580.
- 2 L-glutamate + Nicotinamide adenine dinucleotide phosphate ⇌ 2-Oxoglutarate + L-glutamine + proton + Nicotinamide adenine dinucleotide phosphate - reduced in the cytosol. L-Glutamate:NADP+ oxidoreductase (transaminating) (EC 1.4.1.13), encoded by (SEENLE15_RS02585 or SEENLE15_RS06130 or SEENLE15_RS07200) and SEENLE15_RS02590. MetaNetX MNXR31609.
- 2-Oxoglutarate + L-glutamine + proton + Nicotinamide adenine dinucleotide - reduced → 2 L-glutamate + Nicotinamide adenine dinucleotide in the cytosol. glutamate synthase (NADH2) (EC 1.4.1.13), encoded by 930779.3.2172_2.peg or 930779.3.2173_1.peg or 930779.3.4541_2.peg. MetaNetX MNXR31608.
- 1-Pyrroline-5-carboxylate + 2 Water + Nicotinamide adenine dinucleotide → L-glutamate + proton + Nicotinamide adenine dinucleotide - reduced in the cytosol. 1-pyrroline-5-carboxylate dehydrogenase (EC 1.5.1.12), encoded by SEENLE15_RS16095 or SEENLE15_RS15165. MetaNetX MNXR69619.
- L-Glutamate 5-semialdehyde + Water + Nicotinamide adenine dinucleotide → L-glutamate + 2 proton + Nicotinamide adenine dinucleotide - reduced in the cytosol. 1-pyrroline-5-carboxylate dehydrogenase (EC 1.5.1.12), encoded by SEENLE15_RS15165 or SEENLE15_RS16095. MetaNetX MNXR32297.